SRR9205933.asm1 (Gibbons-Lab/2021_microbiome_course_data): Alternate Carbon Metabolism
Organism: an organism or community that the file does not name
136 reactions and 110 genes.
The model file names no subsystems; reactions are grouped by the subsystem or pathway that their identifiers have in BiGG, VMH, KEGG or MetaCyc, so a group may be only a fragment of its pathway.

- 3-Hydroxypropanal + H+ + NADPH ⇌ 1,3-Propanediol + NADP+ in the cytosol. 1,3-propanediol dehydrogenase, encoded by k141_31_11.
- 2-Dehydro-D-gluconate + H+ + NADH → D-Gluconate + NAD+ in the cytosol. 2-dehydro-D-gluconate reductase (NADH), encoded by k141_19_55.
- D-Gluconate + NAD+ ⇌ 5-Dehydro-D-gluconate + H+ + NADH in the cytosol. 5-keto-D-gluconate 5-reductase, encoded by k141_40_104.
- 5-Dehydro-D-gluconate + H+ + NADPH → D-Gluconate + NADP+ in the cytosol. 5-dehydro-D-gluconate reductase (EC 1.1.1.69), encoded by k141_40_104.
- ATP + D-Gluconate → 6-Phospho-D-gluconate + ADP + H+ in the cytosol. Gluconokinase (EC 2.7.1.12), no gene assigned.
- 5-Dehydro-D-gluconate + H+ + NADH ⇌ L-Idonate + NAD+ in the cytosol. L-idonate 5-dehydrogenase (EC 1.1.1.264, 1.1.1.366), no gene assigned.
- 2-Dehydro-D-gluconate + H+ + NADPH → D-Gluconate + NADP+ in the cytosol. 2-dehydro-D-gluconate reductase (NADPH) (EC 1.1.1.215), encoded by k141_19_55.
- 1,4-alpha-D-glucan → Maltohexaose in the periplasm. Alpha-amylase (periplasm), encoded by k141_9_26.
- N-acetylmuramate 6-phosphate + H2O → N-Acetyl-D-glucosamine 6-phosphate + D-Lactate in the cytosol. N-acetylmuramate 6-phosphate hydrolase (EC 4.2.1.126), encoded by k141_41_5.
- N-Acetyl-D-glucosamine 6-phosphate + H2O → Acetate + D-Glucosamine 6-phosphate in the cytosol. N-acetylglucosamine-6-phosphate deacetylase (EC 3.5.1.25), no gene assigned.
- D-Glucosamine 6-phosphate + H2O → D-Fructose 6-phosphate + Ammonium in the cytosol. Glucosamine-6-phosphate deaminase (EC 3.5.99.6), encoded by k141_13_58.
- D-Fructose 6-phosphate + H2O → D-Fructose + Phosphate in the cytosol. D-fructose 6-phosphate phosphatase, encoded by k141_13_62 or k141_71_139.
- ATP + D-Fructose → ADP + D-Fructose 6-phosphate + H+ in the cytosol. Hexokinase (D-fructose:ATP) (EC 2.7.1.1, 2.7.1.4), encoded by k141_24_3 or k141_2_16 or k141_48_103 or k141_9_97.
- D-Mannose 6-phosphate ⇌ D-Fructose 6-phosphate in the cytosol. Mannose-6-phosphate isomerase (EC 5.3.1.8), encoded by k141_35_13 or k141_48_29 or k141_60_2.
- D-Glucose ⇌ D-Fructose in the cytosol. Xylose isomerase (EC 5.3.1.5), encoded by k141_12_172.
- N-Acetyl-D-mannosamine 6-phosphate ⇌ N-Acetyl-D-glucosamine 6-phosphate in the cytosol. N-acetylmannosamine 6-phosphate epimerase (EC 5.1.3.9), encoded by k141_40_70.
- N-Acetylneuraminate → N-Acetyl-D-mannosamine + Pyruvate in the cytosol. N-Acetylneuraminate lyase (EC 4.1.3.3), encoded by k141_2_15.
- N-Acetyl-D-mannosamine + ATP → N-Acetyl-D-mannosamine 6-phosphate + ADP + H+ in the cytosol. N-acetyl-D-mannosamine kinase (EC 2.7.1.60), encoded by k141_24_3 or k141_5_5 or k141_66_25.
- 2-Dehydro-3-deoxy-D-galactonate 6-phosphate ⇌ Glyceraldehyde 3-phosphate + Pyruvate in the cytosol. 2-dehydro-3-deoxy-6-phosphogalactonate aldolase (EC 4.1.2.21, 4.1.2.55), no gene assigned.
- D-Tagatose 1,6-biphosphate ⇌ Dihydroxyacetone phosphate + Glyceraldehyde 3-phosphate in the cytosol. Tagatose-bisphosphate aldolase (EC 4.1.2.40), encoded by k141_9_27.
- Dihydroxyacetone phosphate + H2O → Dihydroxyacetone + Phosphate in the cytosol. Alkaline phosphatase (EC 3.1.3.1, 3.1.3.2), encoded by k141_41_73.
- Dihydroxyacetone + Phosphoenolpyruvate → Dihydroxyacetone phosphate + Pyruvate in the cytosol. Dihydroxyacetone phosphotransferase (EC 2.7.1.121), encoded by k141_17_57 or (k141_17_57 and k141_65_2).
- L-Fuculose 1-phosphate ⇌ Dihydroxyacetone phosphate + L-Lactaldehyde in the cytosol. L-fuculose 1-phosphate aldolase (EC 4.1.2.17), encoded by k141_60_10 or k141_71_86.
- Glycerol 3-phosphate + NADP+ ⇌ Dihydroxyacetone phosphate + H+ + NADPH in the cytosol. Glycerol-3-phosphate dehydrogenase (NADP) (EC 1.1.1.94), encoded by k141_69_33.
- L-Rhamnulose 1-phosphate ⇌ Dihydroxyacetone phosphate + L-Lactaldehyde in the cytosol. Rhamnulose-1-phosphate aldolase (EC 4.1.2.19), encoded by k141_5_59 or k141_5_62.
- H+ + L-Lactaldehyde + NADH ⇌ (S)-Propane-1,2-diol + NAD+ in the cytosol. Lacaldehyde reductase (S-propane-1,2-diol forming) (EC 1.1.1.77), encoded by k141_10_8 or k141_71_87.
- Methylisocitrate ⇌ Pyruvate + Succinate in the cytosol. Methylisocitrate lyase (EC 4.1.3.30), no gene assigned.
- 3-Methylbutanoic acid + Succinyl-CoA ⇌ Isovaleryl-CoA + Succinate in the cytosol. 3-oxoacid CoA-transferase (Succinyl-CoA: 3-methylbutanoate), encoded by k141_40_64.
- FAD + Isovaleryl-CoA ⇌ 3-Methylbut-2-enoyl-CoA + FADH2 in the cytosol. 3-Methylbutanoyl-CoA:(acceptor) 2,3-oxidoreductase (EC 1.3.8.4, 1.3.8.7, 1.3.99.10), encoded by k141_9_123.
- Propanoyl-CoA + Succinate → Propionate (n-C3:0) + Succinyl-CoA in the cytosol. Propanoyl-CoA: succinate CoA-transferase (EC 2.8.3.1), encoded by k141_40_64.
- ATP + CoA + Propionate (n-C3:0) → ADP + Phosphate + Propanoyl-CoA in the cytosol. Acetate-CoA ligase (ADP-forming) (EC 6.2.1.13), encoded by k141_5_96.
- H2O + Oxaloacetate + Propanoyl-CoA → 2-Methylcitrate + CoA + H+ in the cytosol. 2-methylcitrate synthase (EC 2.3.3.5), encoded by k141_69_65.
- 2-Methylcitrate → Cis-2-Methylaconitate + H2O in the cytosol. 2-methylcitrate dehydratase (EC 4.2.1.79), no gene assigned.
- Cis-2-Methylaconitate + H2O ⇌ Methylisocitrate in the cytosol. 2-methylisocitrate dehydratase (EC 4.2.1.99), encoded by k141_69_63.
- Phosphate + Propanoyl-CoA → CoA + Propanoyl phosphate in the cytosol. Phosphate acetyltransferase (EC 2.3.1.222, 2.3.1.8), encoded by k141_41_61 or k141_69_145.
- ADP + Propanoyl phosphate ⇌ ATP + Propionate (n-C3:0) in the cytosol. Propionate kinase (EC 2.7.2.15), encoded by k141_41_62.
- Succinyl-CoA → (S)-Methylmalonyl-CoA in the cytosol. Methylmalonyl-CoA mutase, encoded by k141_69_41.
- H+ + (S)-Methylmalonyl-CoA → CO2 + Propanoyl-CoA in the cytosol. Methylmalonyl-CoA decarboxylase (EC 4.1.1.41, 4.1.1.9), encoded by k141_9_21.
- (R)-Methylmalonyl-CoA ⇌ (S)-Methylmalonyl-CoA in the cytosol. Methylmalonyl-CoA epimerase (EC 5.1.99.1), encoded by k141_9_20.
- Succinyl-CoA → (R)-Methylmalonyl-CoA in the cytosol. Methylmalonyl-CoA mutase (EC 5.4.99.2), encoded by k141_69_41 or (k141_69_40 and k141_69_41).
- D-Glyceraldehyde + H+ + NADH ⇌ Glycerol + NAD+ in the cytosol. Alcohol dehydrogenase (glycerol) (EC 1.1.1.21, 1.1.1.72), encoded by k141_26_5 or k141_71_87.
- Glycerol + NAD+ → Dihydroxyacetone + H+ + NADH in the cytosol. Glycerol dehydrogenase (EC 1.1.1.6), encoded by k141_26_5.
- ATP + Glycerol → ADP + Glycerol 3-phosphate + H+ in the cytosol. Glycerol kinase (EC 2.7.1.30), encoded by k141_60_12.
- Glycerol 3-phosphate + H2O → Glycerol + Phosphate in the cytosol. Glycerol-3-phosphatase (EC 3.1.3.2, 3.1.3.21), encoded by k141_13_62.
- Butanol + NAD+ ⇌ Butanal + H+ + NADH in the cytosol. Alcohol dehydrogenase (butanol) (EC 1.1.1.-), encoded by k141_26_5 or k141_71_87.
- Butanal + H2O + NAD+ → Butyrate (n-C4:0) + 2 H+ + NADH in the cytosol. Aldehyde dehydrogenase (butanal, NAD), no gene assigned.
- H2O + NADP+ + Propanal → 2 H+ + NADPH + Propionate (n-C3:0) in the cytosol. Aldehyde dehydrogenase (propanal, NADP), encoded by k141_31_11.
- D-Altronate → 2-Dehydro-3-deoxy-D-gluconate + H2O in the cytosol. Altronate hydrolase (EC 4.2.1.7), encoded by k141_33_136.
- 2-Dehydro-3-deoxy-D-gluconate + ATP → 2-Dehydro-3-deoxy-D-gluconate 6-phosphate + ADP + H+ in the cytosol. 2-dehydro-3-deoxygluconokinase (EC 2.7.1.178, 2.7.1.45), encoded by k141_33_134 or k141_60_111.
- D Arabinose ⇌ D-Ribulose in the cytosol. L-fucose isomerase (EC 5.3.1.3), encoded by k141_71_88.
- L-Arabinose ⇌ L-Ribulose in the cytosol. L-arabinose isomerase (EC 5.3.1.4, 5.3.1.5), encoded by k141_60_11.
- ATP + L-Ribulose → ADP + H+ + L-Ribulose 5-phosphate in the cytosol. L-ribulokinase (L-ribulose) (EC 2.7.1.16), encoded by k141_12_171 or k141_60_12.
- L-Ribulose 5-phosphate ⇌ D-Xylulose 5-phosphate in the cytosol. L-ribulose-phosphate 4-epimerase (EC 5.1.3.4), encoded by k141_60_10 or k141_74_33.
- Cyclic diguanosine monophosphate + H2O → 5-Phosphoguanylyl(3->5)guanosine + H+ in the cytosol. 3,5-cyclic-nucleotide phosphodiesterase, encoded by k141_13_65 or k141_30_63 or k141_31_26 or k141_72_74.
- 2,4-Dihydroxyhept-2-enedioate → Pyruvate + Succinic semialdehyde in the cytosol. 2,4-dihydroxyhept-2-ene-1,7-dioic acid aldolase (EC 4.1.2.52), no gene assigned.
- 2,5-diketo-D-gluconate + H+ + NADPH → 2-Dehydro-L-gulonate + NADP+ in the cytosol. 2,5-diketo-D-gluconate reductase, encoded by k141_16_10 or k141_16_12 or k141_16_8.
- 2-Dehydro-L-gulonate + H+ + NADH → D-Gluconate + NAD+ in the cytosol. 2-Dehydro-L-gulonate reductase to gluconate (NADH), encoded by k141_19_55.
- 2-Dehydro-L-gulonate + H+ + NADPH → D-Gluconate + NADP+ in the cytosol. 2-Dehydro-L-gulonate reductase to gluconate (NADPH), encoded by k141_19_55.
- 2-Dehydro-L-gulonate + H+ + NADH → L-Idonate + NAD+ in the cytosol. 2-dehydro-L-gulonate reductase (NADH), encoded by k141_19_55.
- 2-Dehydro-L-gulonate + H+ + NADPH → L-Idonate + NADP+ in the cytosol. 2-dehydro-L-gulonate reductase (NADPH), encoded by k141_19_55.
- 2,5-diketo-D-gluconate + H+ + NADH → 5-Dehydro-D-gluconate + NAD+ in the cytosol. 2,5-diketo-D-gluconate reductase (NADH), encoded by k141_19_55.
- 2,5-diketo-D-gluconate + H+ + NADPH → 5-Dehydro-D-gluconate + NADP+ in the cytosol. 2,5-diketo-D-gluconate reductase (NADPH) (EC 1.1.1.215), encoded by k141_19_55.
- ATP + Deoxyribose → 2-Deoxy-D-ribose 5-phosphate + ADP + H+ in the cytosol. Deoxyribokinase (EC 2.7.1.15), encoded by k141_9_97.
- 2-Deoxy-D-ribose 5-phosphate → Acetaldehyde + Glyceraldehyde 3-phosphate in the cytosol. Deoxyribose-phosphate aldolase (EC 4.1.2.4), encoded by k141_40_126.
- Acetaldehyde + H2O + NADP+ → Acetate + 2 H+ + NADPH in the cytosol. Aldehyde dehydrogenase (acetaldehyde, NADP) (EC 1.2.1.-, 1.2.1.4, 1.2.1.5), encoded by k141_16_2 or k141_2_57 or k141_31_11.
- 2-Deoxy-D-ribose 1-phosphate ⇌ 2-Deoxy-D-ribose 5-phosphate in the cytosol. Phosphopentomutase 2 (deoxyribose) (EC 5.4.2.7), encoded by k141_71_180.
- D-tartrate → H2O + Oxaloacetate in the cytosol. D(-)-tartrate dehydratase (EC 4.2.1.81), encoded by k141_23_19.
- D-Xylonate ⇌ 2-dehydro-3-deoxy-D-arabinonate + H2O in the cytosol. D-xylonate dehydratase, encoded by k141_69_57.
- D-Fructose 1-phosphate + H2O → D-Fructose + Phosphate in the cytosol. D-fructose 1-phosphate phosphatase, encoded by k141_13_62 or k141_71_139.
- L-Fucose ⇌ L-fuculose in the cytosol. L-fucose isomerase (EC 5.3.1.3), encoded by k141_71_88.
- ATP + L-fuculose → ADP + L-Fuculose 1-phosphate + H+ in the cytosol. L-fuculokinase (EC 2.7.1.51), encoded by k141_71_85.
- H2O + Sucrose 6-phosphate → D-Fructose + D-Glucose 6-phosphate in the cytosol. Beta-fructofuranosidase (EC 3.2.1.26), encoded by k141_9_99.
- D-Glucose 1-phosphate ⇌ D-Glucose 6-phosphate in the cytosol. Phosphoglucomutase (EC 5.4.2.2, 5.4.2.5, 5.4.2.8), encoded by k141_26_41 or k141_40_69 or k141_69_30 or k141_71_29 or k141_74_37.
- D-Glucose 6-phosphate + UDPglucose → H+ + Alpha,alpha'-Trehalose 6-phosphate + UDP in the cytosol. Alpha,alpha-trehalose-phosphate synthase (UDP-forming) (EC 2.4.1.15), encoded by k141_39_49.
- H2O + Alpha,alpha'-Trehalose 6-phosphate → D-Glucose 6-phosphate + D-Glucose in the cytosol. Trehalose-6-phosphate hydrolase (EC 3.2.1.122, 3.2.1.93), encoded by k141_73_103 or k141_75_9 or k141_9_26.
- H2O + Alpha,alpha'-Trehalose 6-phosphate → Phosphate + Trehalose in the cytosol. Trehalose-phosphatase (EC 3.1.3.12), encoded by k141_39_49 or k141_41_62.
- Trehalose ⇌ Maltose in the cytosol. Maltose trehalose isomerase (EC 5.4.99.16), encoded by k141_73_103.
- Maltose + Maltotriose → D-Glucose + Maltotetraose in the cytosol. Amylomaltase (maltotriose) (EC 2.4.1.25), encoded by k141_69_14.
- Maltose + Maltotetraose → D-Glucose + Maltopentaose in the cytosol. Amylomaltase (maltotetraose) (EC 2.4.1.25), encoded by k141_69_14.
- Maltose + Maltopentaose → D-Glucose + Maltohexaose in the cytosol. Amylomaltase (maltopentaose) (EC 2.4.1.25), encoded by k141_69_14.
- Maltose + Maltohexaose → D-Glucose + Maltoheptaose in the cytosol. Amylomaltase (maltohexaose) (EC 2.4.1.25), encoded by k141_69_14.
- H2O + Maltoheptaose → D-Glucose + Maltohexaose in the cytosol. Maltodextrin glucosidase (maltoheptaose) (EC 3.2.1.20), encoded by k141_40_33 or k141_73_103.
- H2O + Maltohexaose → D-Glucose + Maltopentaose in the cytosol. Maltodextrin glucosidase (maltohexaose) (EC 3.2.1.20), encoded by k141_40_33 or k141_73_103.
- H2O + Maltopentaose → D-Glucose + Maltotetraose in the cytosol. Maltodextrin glucosidase (maltopentaose) (EC 3.2.1.20, 3.2.1.74), encoded by k141_40_33 or k141_73_103.
- H2O + Maltotetraose → D-Glucose + Maltotriose in the cytosol. Maltodextrin glucosidase (maltotetraose), encoded by k141_40_33 or k141_73_103 or k141_9_26.
- H2O + Maltotriose → D-Glucose + Maltose in the cytosol. Maltodextrin glucosidase (maltotriose) (EC 3.2.1.20), encoded by k141_40_33 or k141_73_103 or k141_9_26.
- Maltopentaose + Phosphate ⇌ D-Glucose 1-phosphate + Maltotetraose in the cytosol. Maltodextrin phosphorylase (maltopentaose) (EC 2.4.1.1), encoded by k141_7_9.
- Maltohexaose + Phosphate ⇌ D-Glucose 1-phosphate + Maltopentaose in the cytosol. Maltodextrin phosphorylase (maltohexaose) (EC 2.4.1.1), encoded by k141_7_9.
- Maltoheptaose + Phosphate ⇌ D-Glucose 1-phosphate + Maltohexaose in the cytosol. Maltodextrin phosphorylase (maltoheptaose) (EC 2.4.1.1), encoded by k141_7_9.
- Glycerol 2-phosphate + H2O → Glycerol + Phosphate in the periplasm. Glycerol 2-phosphate phosphatase (periplasmic) (EC 3.1.3.19), encoded by k141_41_73.
- D-Galactarate → 5-Dehydro-4-deoxy-D-glucarate + H2O in the cytosol. Galactarate dehydratase (EC 4.2.1.42), encoded by k141_33_136.
- 5-Dehydro-4-deoxy-D-glucarate → 2-Hydroxy-3-oxopropanoate + Pyruvate in the cytosol. 5-dehydro-4-deoxyglucarate aldolase (EC 4.1.2.20), no gene assigned.
- Hydroxypyruvate ⇌ 2-Hydroxy-3-oxopropanoate in the cytosol. Hydroxypyruvate isomerase (EC 5.3.1.22), no gene assigned.
- D-Galactonate → 2-Dehydro-3-deoxy-D-galactonate + H2O in the cytosol. Galactonate dehydratase (EC 4.2.1.140, 4.2.1.6), no gene assigned.
- 2-Dehydro-3-deoxy-D-galactonate + ATP → 2-Dehydro-3-deoxy-D-galactonate 6-phosphate + ADP + H+ in the cytosol. 2-dehydro-3-deoxygalactonokinase (EC 2.7.1.178, 2.7.1.58), no gene assigned.
- Beta D-Galactose → D-Galactose in the periplasm. Aldose-1-epimerase (EC 5.1.3.3), encoded by k141_17_36 or k141_60_7.
- H2O + Melibiose → D-Galactose + D-Glucose in the cytosol. A-galactosidase (melibiose) (EC 3.2.1.22), encoded by k141_40_33 or k141_48_46 or k141_9_80.
- ATP + D-Galactose ⇌ ADP + Alpha-D-Galactose 1-phosphate + H+ in the cytosol. Galactokinase (EC 2.7.1.6), encoded by k141_60_5.
- Galactitol 1-phosphate + NAD+ ⇌ H+ + NADH + D-Tagatose 6-phosphate in the cytosol. Galactitol-1-phosphate dehydrogenase (EC 1.1.1.251), encoded by k141_13_18.
- ATP + D-Tagatose 6-phosphate → ADP + H+ + D-Tagatose 1,6-biphosphate in the cytosol. Phosphofructokinase (EC 2.7.1.11, 2.7.1.144, 2.7.1.56), encoded by k141_69_69 or k141_71_134.
- D-Galacturonate ⇌ D-Tagaturonate in the cytosol. Glucuronate isomerase (D-galacturonate) (EC 5.3.1.12), encoded by k141_12_202.
- D-Altronate + NAD+ ⇌ H+ + NADH + D-Tagaturonate in the cytosol. Tagaturonate reductase (EC 1.1.1.58), encoded by k141_12_204.
- H+ + Hydroxypyruvate + NADH → (R)-Glycerate + NAD+ in the cytosol. Hydroxypyruvate reductase (NADH) (EC 1.1.1.26, 1.1.1.29, 1.1.1.81), encoded by k141_19_55 or k141_26_64 or k141_67_41.
- H+ + Hydroxypyruvate + NADPH → (R)-Glycerate + NADP+ in the cytosol. Hydroxypyruvate reductase (NADPH) (EC 1.1.1.79, 1.1.1.81), encoded by k141_19_55.
- H2O + Lactose → D-Galactose + D-Glucose in the cytosol. B-galactosidase (EC 3.2.1.108, 3.2.1.23), encoded by k141_17_15 or k141_48_252.
- H2O + Lactose → D-Galactose + D-Glucose in the periplasm. B-galactosidase (EC 3.2.1.108, 3.2.1.23), encoded by k141_17_15.
- L-Lyxose → L-Xylulose in the cytosol. Lyxose isomerase (EC 5.3.1.-), encoded by k141_5_61.
- ATP + L-Xylulose → ADP + H+ + L-Xylulose 5-phosphate in the cytosol. L-xylulokinase (EC 2.7.1.53), encoded by k141_60_12.
- L-Xylulose 5-phosphate → L-Ribulose 5-phosphate in the cytosol. L-xylulose 5-phosphate 3-epimerase (EC 5.-.-.-, 5.1.3.22), no gene assigned.
- D-Malate + NAD+ → CO2 + NADH + Pyruvate in the cytosol. Malate decarboxylating oxidoreductase (decarboxylating) (EC 1.1.1.83), encoded by k141_59_6.
- D-Mannonate + NAD+ ⇌ D-Fructuronate + H+ + NADH in the cytosol. Mannonate oxidoreductase (EC 1.1.1.57), no gene assigned.
- D-Glucuronate ⇌ D-Fructuronate in the cytosol. Glucuronate isomerase (D-glucuronate) (EC 5.3.1.12), encoded by k141_12_202.
- H2O + 2(alpha-D-Mannosyl-6-phosphate)-D-glycerate → (R)-Glycerate + D-Mannose 6-phosphate in the cytosol. 2-O-alpha-mannosyl-6-phosphate-D-glycerate hydrolase (EC 3.2.1.170), encoded by k141_6_92.
- H2O + D-Mannose 6-phosphate → D-Mannose + Phosphate in the cytosol. Mannose 6-phosphate phosphatase, encoded by k141_13_62 or k141_71_139.
- ATP + D-Mannose → ADP + H+ + D-Mannose 6-phosphate in the cytosol. Hexokinase (D-mannose:ATP) (EC 2.7.1.1, 2.7.1.7), encoded by k141_24_3.
- D-Mannose 1-phosphate ⇌ D-Mannose 6-phosphate in the cytosol. Phosphomannomutase (EC 5.4.2.8), encoded by k141_26_41 or k141_35_13 or k141_40_69 or k141_74_37.
- H2O + 1-O-methyl-Beta-D-glucuronate → D-Glucuronate + Methanol in the cytosol. 1-O-Methyl-Beta-D-glucuronidase, encoded by k141_26_108.
- Methanol + NAD+ ⇌ Formaldehyde + H+ + NADH in the cytosol. Alcohol dehydrogenase (methanol) (EC 1.1.1.244), encoded by k141_10_8 or k141_26_5 or k141_46_71.
- D-Mannonate → 2-Dehydro-3-deoxy-D-gluconate + H2O in the cytosol. D-mannonate hydrolyase (EC 4.2.1.8), encoded by k141_16_1.
- 2-Oxobutanoate + CoA → Formate + Propanoyl-CoA in the cytosol. 2-Oxobutanoate formate lyase (EC 2.3.1.54), encoded by k141_49_27 or (k141_49_26 and k141_49_27).
- 2-Phosphoglycolate + H2O → Glycolate + Phosphate in the cytosol. Phosphoglycolate phosphatase (EC 3.1.3.18), encoded by k141_13_150 or k141_13_43 or k141_7_30 or k141_8_23.
- H+ + D-Lactaldehyde + NADPH → (R)-Propane-1,2-diol + NADP+ in the cytosol. Propane-1,2-diol:NADP+ 1-oxidoreductase (EC 1.1.1), encoded by k141_16_10 or k141_16_12.
- Alpha-D-Ribose 1-phosphate ⇌ Alpha-D-Ribose 5-phosphate in the cytosol. Phosphopentomutase (EC 5.4.2.2, 5.4.2.7), encoded by k141_26_41 or k141_40_69 or k141_71_180 or k141_74_37.
- H2O + Alpha-D-Ribose 5-phosphate → Phosphate + D-Ribose in the cytosol. Ribose 5-phosphate phosphatase, encoded by k141_13_62 or k141_71_139.
- ATP + D-Ribose → ADP + H+ + Alpha-D-Ribose 5-phosphate in the cytosol. Ribokinase (EC 2.7.1.15), encoded by k141_9_97.
- H2O + Alpha-D-Ribose 5-phosphate → Phosphate + D-Ribose in the periplasm. Ribose 5-phosphate phosphatase, encoded by k141_41_73.
- L-Rhamnose ⇌ L-Rhamnulose in the cytosol. L-rhamnose isomerase (EC 5.3.1.14), encoded by k141_5_61.
- ATP + L-Rhamnulose → ADP + H+ + L-Rhamnulose 1-phosphate in the cytosol. Rhamnulokinase (EC 2.7.1.5), encoded by k141_5_62.
- H2O + Sucrose → D-Fructose + D-Glucose in the cytosol. Sucrose hydrolyzing enzyme (EC 2.4.1.10, 2.4.1.4, 2.4.1.9, 3.2.1.10, 3.2.1.20, 3.2.1.26, 3.2.1.48), encoded by k141_73_103 or k141_9_99.
- 2-Oxoglutarate + O2 + Taurine → Aminoacetaldehyde + CO2 + H+ + Sulfite + Succinate in the cytosol. Taurine dioxygenase (EC 1.14.11.17), no gene assigned.
- UDPglucose ⇌ UDPgalactose in the cytosol. UDPglucose 4-epimerase (EC 5.1.3.2), encoded by k141_35_25 or k141_42_49 or k141_65_37 or k141_6_57 or k141_72_75.
- FAD + Pentanoyl-CoA ⇌ FADH2 + Pent-2-enoyl-CoA in the cytosol. Acyl-CoA dehydrogenase (pentanoyl-CoA), encoded by k141_9_123.
- D-Xylose ⇌ D-Xylulose in the cytosol. Xylose isomerase (EC 5.3.1.5), encoded by k141_12_172.
- ATP + D-Xylulose → ADP + H+ + D-Xylulose 5-phosphate in the cytosol. Xylulokinase (EC 2.7.1.17), encoded by k141_12_171 or k141_60_12.
- ATP + CoA + Phenylacetic acid → AMP + Phenylacetyl-CoA + Diphosphate in the cytosol. Phenylacetate-CoA ligase (EC 6.2.1.30), encoded by k141_7_52.
- H2O + Phenylacetyl-CoA → CoA + H+ + Phenylacetic acid in the cytosol. Phenylacetyl-CoA thioesterase, no gene assigned.

Genes: k141_31_11, k141_19_55, k141_40_104, k141_9_26, k141_5_96, k141_41_5, k141_2_15, k141_10_8, k141_26_5, k141_46_71, k141_71_87, k141_16_2, k141_2_57, k141_41_73, k141_33_136, k141_69_14, k141_40_70, k141_24_3, k141_5_5, k141_66_25, k141_71_88, k141_60_11, k141_13_65, k141_30_63, k141_31_26, k141_72_74, k141_33_134, k141_60_111, k141_17_57, k141_65_2, k141_16_10, k141_16_12, k141_16_8, k141_9_97, k141_40_126, k141_23_19, k141_69_57, k141_13_62, k141_71_139, k141_71_85, k141_60_10, k141_71_86, k141_9_99, k141_69_33, k141_13_58, k141_60_5, k141_17_36, k141_60_7, k141_40_33, k141_48_46, k141_9_80, k141_13_18, k141_60_12, k141_12_202, k141_2_16, k141_48_103, k141_26_64, k141_67_41, k141_17_15, k141_48_252, k141_5_61, k141_59_6, k141_35_13, k141_48_29, k141_60_2, k141_6_92, k141_9_123, k141_69_65, k141_26_108, k141_69_63, k141_73_103, k141_7_9, k141_9_21, k141_9_20, k141_69_41, k141_69_40, k141_16_1, k141_49_27, k141_49_26, k141_40_64, k141_7_52, k141_69_69, k141_71_134, k141_13_150, k141_13_43, k141_7_30, k141_8_23, k141_26_41, k141_40_69, k141_69_30, k141_71_29, k141_74_37, k141_41_62, k141_71_180, k141_41_61, k141_69_145, k141_12_171, k141_74_33, k141_5_62, k141_5_59, k141_12_204, k141_9_27, k141_75_9, k141_39_49, k141_35_25, k141_42_49, k141_65_37, k141_6_57, k141_72_75, k141_12_172